AGORA2 Lactobacillus rhamnosus GG ATCC 53103: Cholesterol metabolism
Organism: Lactobacillus rhamnosus GG ATCC 53103
4 reactions and 4 genes.
Reactions are grouped by the subsystem they have in other AGORA2 strains.

1. Dimethylallyltranstransferase (DMATT), EC 2.5.1.1
   Dimethylallyl diphosphate + Isopentenyl diphosphate => Geranyl diphosphate + Diphosphate  (cytoplasm)
   Genes: 568703.33.peg.1684

2. Geranyltranstransferase (GRTT), EC 2.5.1.10
   Geranyl diphosphate + Isopentenyl diphosphate => Farnesyl diphosphate + Diphosphate  (cytoplasm)
   Genes: 568703.33.peg.1684

3. Farnesyltranstransferase (FRTT), EC 2.5.1.29
   Farnesyl diphosphate + Isopentenyl diphosphate => 2-trans,6-trans,10-trans-geranylgeranyl diphosphate(3-) + Diphosphate  (cytoplasm)
   Genes: 568703.33.peg.2325 or 568703.33.peg.2195 or 568703.33.peg.2326

4. (R)-Mevalonate:NADP+ Oxidoreductase (Coa Acylating) (r0488), EC 1.1.1.34
   CoA + (R)-mevalonate + 2 NADP+ <=> 2 H+ + Hydroxymethylglutaryl-CoA + 2 NADPH  (cytoplasm)

Genes: 568703.33.peg.1684, 568703.33.peg.2325, 568703.33.peg.2195, 568703.33.peg.2326